AGORA2 Streptococcus pneumoniae SV35: Lysine metabolism
Organism: Streptococcus pneumoniae SV35
8 reactions and 8 genes.

1. 4-hydroxy-tetrahydrodipicolinate synthase
   L-Aspartate 4-semialdehyde + Pyruvate <=> 4-hydroxy-tetrahydrodipicolinate + H2O + H+  (cytosol)
   Genes: 497738.3.1135.peg or 497738.3.93.peg

2. 4-hydroxy-tetrahydrodipicolinate reductase
   4-hydroxy-tetrahydrodipicolinate + H+ + NADH <=> H2O + NAD+ + 2,3,4,5-Tetrahydrodipicolinate  (cytosol)
   Genes: 497738.3.1727.peg

3. L,L-diaminopimelate aminotransferase (irreversible)
   L-glutamate + H2O + H+ + 2,3,4,5-Tetrahydrodipicolinate => LL-2,6-Diaminoheptanedioate + 2-Oxoglutarate  (cytosol)
   Genes: 497738.3.32.peg

4. Acetyl-L,L-diaminopimelate aminotransferase, EC 2.6.1.-
   2-Oxoglutarate + N6-Acetyl-LL-2,6-diaminoheptanedioate <=> N Acetyl L 2 amino 6 oxopimelate + L-glutamate  (cytosol)
   Genes: 497738.3.31.peg
   MetaNetX MNXR36038

5. 2,3,4,5-Tetrahydrodipicolinate conversion to L-2-Amino-6-oxopimelate (spontaneous)
   H2O + H+ + 2,3,4,5-Tetrahydrodipicolinate => L-2-Amino-6-oxopimelate  (cytosol)

6. N-acetyl-L,L-diaminopimelate deacetylase irreversible
   H2O + N6-Acetyl-LL-2,6-diaminoheptanedioate => LL-2,6-Diaminoheptanedioate + Acetate  (cytosol)
   Genes: CGSSPSV35_RS03965

7. diaminopimelate decarboxylase, EC 4.1.1.20
   meso-2,6-Diaminoheptanedioate + H+ => CO2 + L-lysine  (cytosol)
   Genes: CGSSPSV35_RS12990
   MetaNetX MNXR1430

8. lysine decarboxylase, EC 4.1.1.18
   H+ + L-lysine => 1,5-Diaminopentane + CO2  (cytosol)
   Genes: CGSSPSV35_RS08555
   MetaNetX MNXR3346

Genes: 497738.3.32.peg, 497738.3.1727.peg, 497738.3.1135.peg, 497738.3.93.peg, 497738.3.31.peg, CGSSPSV35_RS03965, CGSSPSV35_RS12990, CGSSPSV35_RS08555